699034.5 (emmamglass/PATHGENN): genome-scale metabolic model of Clostridioides difficile BI1
File 699034.5.sbml in the GitHub repository emmamglass/PATHGENN.

The model has 1137 reactions, 1202 metabolites and 1264 genes. Metabolites by compartment: cytosol 1163, extracellular 39.
The model file names no subsystems; reactions are grouped by the subsystem or pathway that their identifiers have in BiGG, VMH, KEGG or MetaCyc, so a group may be only a fragment of its pathway.

Subsystems (reactions, genes):
- Reactions with no subsystem: 91, 188
- Purine metabolism: 81, 115
- Pyrimidine metabolism: 65, 62
- Exchange and demand reactions: 42, 0
- Porphyrin and chlorophyll metabolism: 40, 47
- Transport: 35, 0
- Glycolysis / Gluconeogenesis: 33, 71
- Fatty acid biosynthesis: 32, 15
- Arginine and proline metabolism: 32, 51
- Cysteine and methionine metabolism: 27, 42
- Glycine, serine and threonine metabolism: 24, 36
- Alanine, aspartate and glutamate metabolism: 21, 40
- Phenylalanine, tyrosine and tryptophan biosynthesis: 20, 24
- Fructose and mannose metabolism: 19, 72
- Nicotinate and nicotinamide metabolism: 18, 20
- Amino sugar and nucleotide sugar metabolism: 17, 26
- Starch and sucrose metabolism: 16, 35
- Ubiquinone and other terpenoid-quinone biosynthesis: 16, 27
- Pentose phosphate pathway: 16, 33
- Valine, leucine and isoleucine biosynthesis: 16, 7
- One carbon pool by folate: 16, 13
- Methane metabolism: 15, 31
- Terpenoid backbone biosynthesis: 14, 14
- Glycerophospholipid metabolism: 14, 20
- Phenylalanine metabolism: 13, 37
- Galactose metabolism: 13, 40
- Histidine metabolism: 13, 21
- Pantothenate and CoA biosynthesis: 13, 13
- Folate biosynthesis: 13, 16
- Lysine biosynthesis: 12, 36
- Biosynthesis of unsaturated fatty acids: 11, 5
- Pyruvate metabolism: 10, 26
- Vitamin B6 metabolism: 10, 4
- Riboflavin metabolism: 10, 15
- Tryptophan metabolism: 9, 10
- Thiamine metabolism: 9, 16
- Propanoate metabolism: 9, 17
- Glyoxylate and dicarboxylate metabolism: 9, 17
- Selenocompound metabolism: 8, 27
- Drug metabolism - other enzymes: 8, 14
- Chloroalkane and chloroalkene degradation: 8, 10
- Fatty Acid Degradation: 8, 17
- Butanoate metabolism: 8, 19
- Pentose and glucuronate interconversions: 8, 17
- Glutathione metabolism: 8, 10
- Peptidoglycan biosynthesis: 8, 9
- Glycerolipid metabolism: 7, 14
- Chlorocyclohexane and chlorobenzene degradation: 7, 4
- Nitrogen metabolism: 7, 18
- Toluene degradation: 7, 4
- Streptomycin biosynthesis: 6, 17
- Citrate cycle (TCA cycle): 6, 7
- Valine, leucine and isoleucine degradation: 6, 3
- Glucosinolate biosynthesis: 6, 1
- Aminobenzoate degradation: 5, 8
- Ascorbate and aldarate metabolism: 5, 14
- Cyanoamino acid metabolism: 5, 6
- Benzoate degradation: 5, 9
- Sulfur metabolism: 4, 6
- beta-Alanine metabolism: 4, 4
- D-Glutamine and D-glutamate metabolism: 4, 5
- D-Arginine and D-ornithine metabolism: 4, 4
- Phenylpropanoid biosynthesis: 4, 4
- Lysine degradation: 4, 4
- Lipopolysaccharide biosynthesis: 4, 4
- Styrene degradation: 3, 6
- Biotin metabolism: 3, 4
- Limonene and pinene degradation: 3, 4
- Sphingolipid metabolism: 3, 3
- D-Alanine metabolism: 3, 6
- fatty acid beta-oxidation II (peroxisome): 3, 6
- Carbon fixation pathways in prokaryotes: 3, 3
- Drug metabolism - cytochrome P450: 3, 2
- Lipoic acid metabolism: 3, 4
- Taurine and hypotaurine metabolism: 3, 6
- Fluorobenzoate degradation: 3, 3
- Monoterpenoid biosynthesis: 3, 1
- molybdenum cofactor biosynthesis: 2, 8
- Naphthalene degradation: 2, 5
- Tyrosine metabolism: 2, 7
- Inositol phosphate metabolism: 2, 3
- dTDP-3-acetamido-alpha-D-fucose biosynthesis: 2, 2
- Arachidonic acid metabolism: 2, 1
- Butirosin and neomycin biosynthesis: 2, 4
- Fatty acid elongation: 2, 5
- Carbon fixation in photosynthetic organisms: 2, 8
- Caprolactam degradation: 2, 4
- Phosphonate and phosphinate metabolism: 2, 2
- Synthesis and degradation of ketone bodies: 2, 2
- C4 photosynthetic carbon assimilation cycle, NAD-ME type: 2, 0
- vancomycin resistance I: 1, 1
- cyanate degradation: 1, 2
- citrate lyase activation: 1, 1
- S-methyl-5'-thioadenosine degradation III: 1, 5
- glycerol degradation V: 1, 3
- pyruvate fermentation to acetate and lactate I: 1, 5
- superpathway of cytosolic glycolysis (plants), pyruvate dehydrogenase and TCA cycle: 1, 2
- Biosynthesis of vancomycin group antibiotics: 1, 2
- N-Glycan biosynthesis: 1, 2
- Tropane, piperidine and pyridine alkaloid biosynthesis: 1, 2
- trehalose degradation I (low osmolarity): 1, 6
- Ether lipid metabolism: 1, 1
- C5-Branched dibasic acid metabolism: 1, 1
- nylon-6 oligomer degradation: 1, 1
- Metabolism of xenobiotics by cytochrome P450: 1, 2
- Retinol metabolism: 1, 2
- Xylene degradation: 1, 1
- Steroid hormone biosynthesis: 1, 1
- Aminoacyl-tRNA biosynthesis: 1, 1
- superpathway of seleno-compound metabolism: 1, 3
- enterobacterial common antigen biosynthesis: 1, 1
- Biosynthesis of siderophore group nonribosomal peptides: 1, 1
- superpathway of (Kdo)2-lipid A biosynthesis: 1, 3
- Biosynthesis of ansamycins: 1, 6
- Carotenoid biosynthesis: 1, 1
- Steroid degradation: 1, 1
- acetyl-CoA fermentation to butanoate II: 1, 1
- Biosynthesis of 12-, 14- and 16-membered macrolides: 1, 1
- Geraniol degradation: 1, 1
- iron reduction and absorption: 1, 0
- poly(ribitol phosphate) wall teichoic acid biosynthesis I (B. subtilis): 1, 0
- superpathway of phospholipid biosynthesis I (bacteria): 1, 0
- heptadecane biosynthesis: 1, 0
- L-lysine biosynthesis I: 1, 0
- rubber biosynthesis: 1, 0
- long-chain fatty acid activation: 1, 0
- anaerobic aromatic compound degradation (Thauera aromatica): 1, 0

Biomass reaction Biomass Reaction: 0.4 Protein biosynthesis + 0.15 RNA transcription + 0.05 DNA replication + 0.05 Lipid + 0.2 Cell Wall polymer + 0.2 Cofactor Pool + 20 H2O + 20 ATP => Biomass + 20 ADP + 20 Phosphate